Model Exported from COBRA Toolbox (hongzhonglu/yeast_GEM_multi_omics_analysis): Transport [c, v]
Organism: Saccharomyces cerevisiae S288C
38 reactions and 11 genes.

1. glycogen vacuolar 'transport' via autophagy
   glycogen (s_0773) → glycogen (s_0774)  (cytoplasm)

2. L-histidine transport, vacuolar
   H+ (s_0802) + L-histidine (s_1006) → H+ (s_0794) + L-histidine (s_1009)  (cytoplasm)
   Genes: YPQ1 [YOL092W] or VBA2 [YBR293W] or VBA3 [YCL069W] or VBA1 [YMR088C]

3. L-lysine transport
   H+ (s_0802) + L-lysine (s_1025) → H+ (s_0794) + L-lysine (s_1028)  (cytoplasm)
   Genes: YPQ1 [YOL092W] or VBA2 [YBR293W] or VBA3 [YCL069W] or VBA1 [YMR088C]

4. putrescine transport
   H+ (s_0802) + putrescine (s_1389) ⇌ H+ (s_0794) + putrescine (s_1391)  (cytoplasm)
   Genes: TPO1 [YLL028W] or TPO4 [YOR273C]

5. spermidine transport
   H+ (s_0802) + spermidine (s_1439) ⇌ H+ (s_0794) + spermidine (s_1441)  (cytoplasm)
   Genes: TPO1 [YLL028W] or TPO4 [YOR273C]

6. spermine transport
   H+ (s_0802) + spermine (s_1442) ⇌ H+ (s_0794) + spermine (s_1444)  (cytoplasm)
   Genes: TPO2 [YGR138C] or TPO1 [YLL028W] or TPO4 [YOR273C] or TPO3 [YPR156C]

7. H+ diffusion
   H+ (s_0794) ⇌ H+ (s_0802)  (cytoplasm)

8. trehalose vacuolar transport
   trehalose (s_1520) ⇌ trehalose (s_1522)  (cytoplasm)

9. water diffusion
   H2O (s_0803) ⇌ H2O (s_0810)  (cytoplasm)

10. L-alanyl-L-glutamate transport in via proton symport
   H+ (s_0794) + Ala-Glu (s_4038) ⇌ H+ (s_0802) + Ala-Glu (s_4039)  (cytoplasm)

11. Ala-Thr transport via proton symport
   H+ (s_0794) + Ala-Thr (s_4041) ⇌ H+ (s_0802) + Ala-Thr (s_4042)  (cytoplasm)
   Note: added after the Biolog update (PR #149); Ala-Thr_N Source

12. Gly-Met transport via proton symport
   H+ (s_0794) + Gly-Met (s_4086) ⇌ H+ (s_0802) + Gly-Met (s_4087)  (cytoplasm)

13. Gly-Gln transport via proton symport
   H+ (s_0794) + Gly-Gln (s_4057) ⇌ H+ (s_0802) + Gly-Gln (s_4058)  (cytoplasm)

14. Ala-Gln transport via proton symport
   H+ (s_0794) + Ala-Gln (s_4035) ⇌ H+ (s_0802) + Ala-Gln (s_4036)  (cytoplasm)

15. Ala-His transport via proton symport
   H+ (s_0794) + Ala-His (s_4051) ⇌ H+ (s_0802) + Ala-His (s_4052)  (cytoplasm)

16. ala-L-asp-L transport via proton symport
   H+ (s_0794) + Ala-Asp (s_4120) ⇌ H+ (s_0802) + Ala-Asp (s_4121)  (cytoplasm)

17. Gly-Glu transport via proton symport (cytosol to vacuole)
   H+ (s_0794) + Gly-Glu (s_4060) ⇌ H+ (s_0802) + Gly-Glu (s_4061)  (cytoplasm)
   Note: added after the Biolog update (PR #149); Gly-Glu_N Source

18. L-methionine transport, vacuoluar
   L-methionine (s_1029) ⇌ L-methionine (s_3758)  (cytoplasm)
   Note: added after the Biolog update (PR #149); L-methionine_N Source

19. L-threonine transport, vacuoluar
   L-threonine (s_1045) ⇌ L-threonine (s_4043)  (cytoplasm)
   Note: added after the Biolog update (PR #149); L-threonine_N Source

20. Met-Ala transport via proton symport (cytosol to vacuole)
   H+ (s_0794) + Met-Ala (s_4144) ⇌ H+ (s_0802) + Met-Ala (s_3757)  (cytoplasm)
   Note: added after the Biolog update (PR #149); Met-Ala_N Source

21. Ala-Leu transport via proton symport (cytosol to vacuole)
   H+ (s_0794) + Ala-Leu (s_4169) ⇌ H+ (s_0802) + Ala-Leu (s_3840)  (cytoplasm)
   Note: added after the Biolog update (PR #149); Ala-Leu_N Source

22. L-alanylglycine transport via proton antiport
   H+ (s_0794) + Ala-Gly (s_4171) ⇌ H+ (s_0802) + Ala-Gly (s_3838)  (cytoplasm)

23. Gly-Asn transport via proton symport
   H+ (s_0794) + Gly-Asn (s_4054) ⇌ H+ (s_0802) + Gly-Asn (s_4055)  (cytoplasm)
   Note: added after the Biolog update (PR #149); Gly-Asn_N Source

24. L-alanine transport in via proton symport
   H+ (s_0794) + L-alanine (s_0955) ⇌ H+ (s_0802) + L-alanine (s_3759)  (cytoplasm)

25. Glycine transport (vacuole)
   H+ (s_0794) + L-glycine (s_1003) ⇌ H+ (s_0802) + L-glycine (s_3839)  (cytoplasm)

26. ATP transport
   ATP (s_0434) + ADP (s_3883) ⇌ ADP (s_0394) + ATP (s_3881)  (cytoplasm)

27. D-mannose 6-phosphate transport
   D-mannose 6-phosphate (s_0574) ⇌ D-mannose 6-phosphate (s_3898)  (cytoplasm)

28. polyphosphate transport, v-c
   H+ (s_0802) + polyphosphate (s_4290) ⇌ H+ (s_0794) + polyphosphate (s_4018)  (cytoplasm)
   Note: Volatile esters and polyphosphate curation (PR #337)

29. L-asparagine transport
   H+ (s_0802) + L-asparagine (s_0969) → H+ (s_0794) + L-asparagine (s_0972)  (cytoplasm)
   Genes: AVT1 [YJR001W]

30. L-aspartate transport
   H+ (s_0802) + L-asparagine (s_0972) → H+ (s_0794) + L-asparagine (s_0969)  (cytoplasm)
   Genes: AVT3 [YKL146W] or AVT4 [YNL101W]

31. L-glutamine transport
   H+ (s_0802) + L-glutamine (s_0999) → H+ (s_0794) + L-glutamine (s_1002)  (cytoplasm)
   Genes: AVT1 [YJR001W]

32. L-glutamine transport
   H+ (s_0802) + L-glutamine (s_1002) → H+ (s_0794) + L-glutamine (s_0999)  (cytoplasm)
   Genes: AVT3 [YKL146W] or AVT4 [YNL101W]

33. L-isoleucine transport
   H+ (s_0802) + L-isoleucine (s_1016) → H+ (s_0794) + L-isoleucine (s_1019)  (cytoplasm)
   Genes: AVT1 [YJR001W]

34. L-isoleucine transport
   H+ (s_0802) + L-isoleucine (s_1019) → H+ (s_0794) + L-isoleucine (s_1016)  (cytoplasm)
   Genes: AVT3 [YKL146W] or AVT4 [YNL101W]

35. L-leucine transport, vacuoluar
   H+ (s_0802) + L-leucine (s_1021) → H+ (s_0794) + L-leucine (s_1024)  (cytoplasm)
   Genes: AVT1 [YJR001W]

36. L-leucine transport, vacuoluar
   H+ (s_0802) + L-leucine (s_1024) → H+ (s_0794) + L-leucine (s_1021)  (cytoplasm)
   Genes: AVT3 [YKL146W] or AVT4 [YNL101W]

37. L-tyrosine transport
   H+ (s_0802) + L-tyrosine (s_1051) → H+ (s_0794) + L-tyrosine (s_1055)  (cytoplasm)
   Genes: VBA2 [YBR293W] or AVT1 [YJR001W]

38. L-tyrosine transport
   H+ (s_0802) + L-tyrosine (s_1055) → H+ (s_0794) + L-tyrosine (s_1051)  (cytoplasm)
   Genes: AVT3 [YKL146W] or AVT4 [YNL101W]